AGORA2 Streptococcus pneumoniae SP19 BS75: Purine synthesis
Organism: Streptococcus pneumoniae SP19 BS75
11 reactions and 9 genes.

1. adenylsuccinate lyase (ADSL1r), EC 4.3.2.2
   N6-(1,2-Dicarboxyethyl)-AMP ⇌ AMP + Fumarate  (cytosol)
   Genes: CGSSP19BS75_RS15550
   Rhea 16856; KEGG R01083; MetaNetX MNXR95493

2. adenylosuccinate lyase (ADSL2r), EC 4.3.2.2
   (S)-2-[5-Amino-1-(5-phospho-D-ribosyl)imidazole-4-carboxamido]succinate ⇌ 5-Amino-1-(5-Phospho-D-ribosyl)imidazole-4-carboxamide + Fumarate  (cytosol)
   Genes: CGSSP19BS75_RS15550
   MetaNetX MNXR95494

3. Phosphoribosylaminoimidazolecarboxamide Formyltransferase (AICART), EC 2.1.2.3
   10-Formyltetrahydrofolate + 5-Amino-1-(5-Phospho-D-ribosyl)imidazole-4-carboxamide ⇌ 5-Formamido-1-(5-phospho-D-ribosyl)imidazole-4-carboxamide + 5,6,7,8-Tetrahydrofolate  (cytosol)
   Genes: 406562.5.491_12.peg
   Rhea 22195; KEGG R04560; MetaNetX MNXR95639

4. IMP Cyclohydrolase (IMPC), EC 2.1.2.3, 3.5.4.10
   Water + IMP ⇌ 5-Formamido-1-(5-phospho-D-ribosyl)imidazole-4-carboxamide  (cytosol)
   Genes: 406562.5.491_12.peg
   Rhea 18448; KEGG R01127; MetaNetX MNXR100783

5. Glutamine Phosphoribosyldiphosphate Amidotransferase (GLUPRT), EC 2.4.2.14
   L-glutamine + Water + 5-Phospho-alpha-D-ribose 1-diphosphate → L-glutamate + Diphosphate + 5-Phospho-beta-D-ribosylamine  (cytosol)
   Genes: 406562.5.487.peg
   Rhea 14908; KEGG R01072; MetaNetX MNXR100287

6. phosphoribosylglycinamide synthetase (PRAGS), EC 6.3.4.13
   ATP + Glycine + 5-Phospho-beta-D-ribosylamine → ADP + N1-(5-Phospho-D-ribosyl)glycinamide + proton + hydrogenphosphate  (cytosol)
   Genes: 406562.5.492.peg
   MetaNetX MNXR69784

7. phosphoribosylglycinamide formyltransferase, irreversible (GARFTi), EC 2.1.2.2
   10-Formyltetrahydrofolate + N1-(5-Phospho-D-ribosyl)glycinamide → N2-Formyl-N1-(5-phospho-D-ribosyl)glycinamide + proton + 5,6,7,8-Tetrahydrofolate  (cytosol)
   Genes: 406562.5.489_3.peg
   MetaNetX MNXR2551

8. Phosphoribosylformylglycinamidine Synthase (PRFGS), EC 6.3.5.3
   ATP + N2-Formyl-N1-(5-phospho-D-ribosyl)glycinamide + L-glutamine + Water → ADP + 2-(Formamido)-N1-(5-phospho-D-ribosyl)acetamidine + L-glutamate + proton + hydrogenphosphate  (cytosol)
   Genes: 406562.5.486_5_6.peg or 406562.5.486_5_6.peg
   MetaNetX MNXR103165

9. phosphoribosylaminoimidazole synthase (PRAIS), EC 6.3.3.1
   ATP + 2-(Formamido)-N1-(5-phospho-D-ribosyl)acetamidine → ADP + 5-amino-1-(5-phospho-D-ribosyl)imidazole + 2 proton + hydrogenphosphate  (cytosol)
   Genes: 406562.5.488_8.peg
   MetaNetX MNXR103157

10. Phosphoribosylaminoimidazole carboxylase (AIRC4), EC 4.1.1.21
   5-amino-1-(5-phospho-D-ribosyl)imidazole + ATP + Bicarbonate → 5-amino-1-(5-phospho-D-ribosyl)imidazole-4-carboxylate + ADP + proton + hydrogenphosphate  (cytosol)
   Genes: 406562.5.495_9.peg
   MetaNetX MNXR79878

11. phosphoribosylaminoimidazolesuccinocarboxamide synthase (PRASCSi), EC 6.3.2.6
   5-amino-1-(5-phospho-D-ribosyl)imidazole-4-carboxylate + L-aspartate + ATP → (S)-2-[5-Amino-1-(5-phospho-D-ribosyl)imidazole-4-carboxamido]succinate + ADP + proton + hydrogenphosphate  (cytosol)
   Genes: 406562.5.485_10.peg
   MetaNetX MNXR103158